Pathway: Benzoate degradation - Amycolatopsis sp. BJA-103
KEGG pathway amyb00362
Organism: Amycolatopsis sp. BJA-103 (Prokaryotes > Bacteria > Actinomycetota > Amycolatopsis)
Genes are placed on KEGG's reference pathway by orthology. The organism may not use every step.
Class: Metabolism > Xenobiotics biodegradation and metabolism

Reactions:
2-Oxo-2,3-dihydrofuran-5-acetate => 3-Oxoadipate. 2-Oxo-2,3-dihydrofuran-5-acetate + H2O <=> 3-Oxoadipate (R02991, EC 3.1.1.24). Catalysed by 3-oxoadipate enol-lactonase: BKN51_23630, BKN51_11290.
Cyclohexane-1-carboxylate => trans-4-Hydroxycyclohexanecarboxylate. Cyclohexane-1-carboxylate + 2 Reduced ferredoxin + Oxygen + 2 H+ <=> trans-4-Hydroxycyclohexanecarboxylate + 2 Oxidized ferredoxin + H2O (R13327, EC 1.14.15.40). Catalysed by 3-phenylpropionate/trans-cinnamate dioxygenase ferredoxin reductase component: BKN51_36215, BKN51_23750.
2-Hydroxy-2,4-pentadienoate => 4-Hydroxy-2-oxopentanoate. 2-Hydroxy-2,4-pentadienoate + H2O <=> 4-Hydroxy-2-oxopentanoate (R02601, EC 4.2.1.80). Catalysed by 2-keto-4-pentenoate hydratase: BKN51_30415.
4-Hydroxy-2-oxopentanoate => Acetaldehyde + Pyruvate. Acetaldehyde + Pyruvate <=> 4-Hydroxy-2-oxopentanoate (R00750, EC 4.1.3.39). Catalysed by 4-hydroxy 2-oxovalerate aldolase: BKN51_10930.
Acetaldehyde <=> Acetyl-CoA. Acetaldehyde + CoA + NAD+ <=> Acetyl-CoA + NADH + H+ (R00228, EC 1.2.1.10). Catalysed by acetaldehyde dehydrogenase: BKN51_10925.
2-Hydroxymuconate <=> gamma-Oxalocrotonate (R03966, EC 5.3.2.6). Catalysed by 4-oxalocrotonate tautomerase: BKN51_31490.
gamma-Oxalocrotonate => 2-Hydroxy-2,4-pentadienoate. gamma-Oxalocrotonate <=> 2-Hydroxy-2,4-pentadienoate + CO2 (R02602, EC 4.1.1.77). Catalysed by 2-oxo-3-hexenedioate decarboxylase: BKN51_30410.
3-Oxoadipyl-CoA => Succinyl-CoA + Acetyl-CoA. Succinyl-CoA + Acetyl-CoA <=> CoA + 3-Oxoadipyl-CoA (R00829, EC 2.3.1.16). Catalysed by acetyl-CoA acyltransferase: BKN51_05720, BKN51_11850, BKN51_40505.
3,4-Dihydroxybenzoate => 3-Carboxy-cis,cis-muconate. 3,4-Dihydroxybenzoate + Oxygen <=> 3-Carboxy-cis,cis-muconate (R01631, EC 1.13.11.3). Catalysed by protocatechuate 3,4-dioxygenase, alpha subunit: BKN51_23635; protocatechuate 3,4-dioxygenase, beta subunit: BKN51_23640.
3-Carboxy-cis,cis-muconate => 2-Carboxy-2,5-dihydro-5-oxofuran-2-acetate. 2-Carboxy-2,5-dihydro-5-oxofuran-2-acetate <=> 3-Carboxy-cis,cis-muconate (R03307, EC 5.5.1.2). Catalysed by 3-carboxy-cis,cis-muconate cycloisomerase: BKN51_35850.
2-Carboxy-2,5-dihydro-5-oxofuran-2-acetate <=> 2-Oxo-2,3-dihydrofuran-5-acetate. 2-Carboxy-2,5-dihydro-5-oxofuran-2-acetate <=> 2-Oxo-2,3-dihydrofuran-5-acetate + CO2 (R03470, EC 4.1.1.44). Catalysed by 4-carboxymuconolactone decarboxylase: BKN51_23625, BKN51_28810.
4-Hydroxybenzoate <=> 3,4-Dihydroxybenzoate. 4-Hydroxybenzoate + Oxygen + NADPH + H+ <=> 3,4-Dihydroxybenzoate + NADP+ + H2O (R01298, EC 1.14.13.2). Catalysed by p-hydroxybenzoate 3-monooxygenase: BKN51_12545, BKN51_14895, BKN51_40635.
Benzoyl-CoA => 2,3-Epoxy-2,3-dihydrobenzoyl-CoA. Benzoyl-CoA + NADPH + H+ + Oxygen <=> 2,3-Epoxy-2,3-dihydrobenzoyl-CoA + NADP+ + H2O (R09555, EC 1.14.13.208). Catalysed by benzoyl-CoA 2,3-epoxidase subunit B: BKN51_30385.
2,3-Epoxy-2,3-dihydrobenzoyl-CoA => 3,4-Didehydroadipyl-CoA semialdehyde. 2,3-Epoxy-2,3-dihydrobenzoyl-CoA + 2 H2O <=> 3,4-Didehydroadipyl-CoA semialdehyde + Formate (R09556, EC 4.1.2.44). Catalysed by benzoyl-CoA-dihydrodiol lyase: BKN51_30390.
3-Hydroxypimeloyl-CoA => 3-Oxopimeloyl-CoA. 3-Hydroxypimeloyl-CoA + NAD+ <=> 3-Oxopimeloyl-CoA + NADH + H+ (R05305, EC 1.1.1.35). Catalysed by 3-hydroxyacyl-CoA dehydrogenase / enoyl-CoA hydratase / 3-hydroxybutyryl-CoA epimerase: BKN51_26915.
3-Oxopimeloyl-CoA => Glutaryl-CoA. 3-Oxopimeloyl-CoA + CoA <=> Glutaryl-CoA + Acetyl-CoA (R05586, EC 2.3.1.16). Catalysed by acetyl-CoA acyltransferase: BKN51_05720, BKN51_11850, BKN51_40505.
Glutaryl-CoA => Crotonoyl-CoA. Glutaryl-CoA + Electron-transferring flavoprotein <=> Crotonoyl-CoA + Reduced electron-transferring flavoprotein + CO2 (R02488, EC 1.3.8.6). Catalysed by glutaryl-CoA dehydrogenase: BKN51_03555, BKN51_21765.
Crotonoyl-CoA => (S)-3-Hydroxybutanoyl-CoA. (S)-3-Hydroxybutanoyl-CoA <=> Crotonoyl-CoA + H2O (R03026, EC 4.2.1.17). Catalysed by enoyl-CoA hydratase: BKN51_15215, BKN51_36940, BKN51_25080; 3-hydroxyacyl-CoA dehydrogenase / enoyl-CoA hydratase / 3-hydroxybutyryl-CoA epimerase: BKN51_26915.
(S)-3-Hydroxybutanoyl-CoA => Acetoacetyl-CoA. (S)-3-Hydroxybutanoyl-CoA + NADP+ <=> Acetoacetyl-CoA + NADPH + H+ (R01976, EC 1.1.1.157). Catalysed by 3-hydroxybutyryl-CoA dehydrogenase: BKN51_07155, BKN51_15185, BKN51_32145, BKN51_26090, BKN51_28020, BKN51_31815.
Acetoacetyl-CoA => Acetyl-CoA. 2 Acetyl-CoA <=> CoA + Acetoacetyl-CoA (R00238, EC 2.3.1.16, 2.3.1.9). Catalysed by acetyl-CoA C-acetyltransferase: BKN51_01040, BKN51_05125, BKN51_05245, BKN51_05265, BKN51_25245, BKN51_26920, BKN51_27870, BKN51_33270; acetyl-CoA acyltransferase: BKN51_05720, BKN51_11850, BKN51_40505.
